Organism: [Clostridium] citroniae WAL-17108
Category: Metabolite Pathway / Metabolic
Propagated by homology from SMP0001065

Summary
Phospholipids are membrane components in E. coli. The major phospholipids of E. coli are phosphatidylethanolamine, phosphatidylglycerol, and cardiolipin. All phospholipids contain sn-glycerol-3-phosphate esterified with fatty acids at the sn-1 and sn-2 positions. The reaction starts from a glycerone phosphate (dihydroxyacetone phosphate) produced in glycolysis. The glycerone phosphate is transformed into an sn-glycerol 3-phosphate (glycerol 3 phosphate) by NADPH-driven glycerol-3-phosphate dehydrogenase. sn-Glycerol 3-phosphate is transformed to a 1-acyl-sn-glycerol 3-phosphate (lysophosphatidic acid). This can be achieved by an sn-glycerol-3-phosphate acyltransferase that interacts either with a long-chain acyl-CoA or with an acyl-[acp]. The 1-acyl-sn-glycerol 3-phosphate is transformed into a 1,2-diacyl-sn-glycerol 3-phosphate (phosphatidic acid) through a 1-acylglycerol-3-phosphate O-acyltransferase. This compound is then converted into a CPD-diacylglycerol through a CTP phosphatidate cytididyltransferase. CPD-diacylglycerol can be transformed either into an L-1-phosphatidylserine or an L-1-phosphatidylglycerol-phosphate through a phosphatidylserine synthase or a phosphatidylglycerophosphate synthase, respectively. The L-1-phosphatidylserine transforms into L-1-phosphatidylethanolamine through a phosphatidylserine decarboxylase. On the other hand, L-1-phosphatidylglycerol-phosphate gets transformed into an L-1-phosphatidyl-glycerol through a phosphatidylglycerophosphatase. These 2 products combine to produce a cardiolipin and an ethanolamine. The L-1 phosphatidyl-glycerol can also interact with cardiolipin synthase resulting in a glycerol and a cardiolipin.

Reactions among these elements
1. PG(19:0cycw7/14:0) + PG(14:0/18:1(9Z)) => Glycerol + CL(14:0/18:1(9Z)/19:0cycw7/14:0); catalysed by cardiolipin synthase
2. LysoPA(14:0/0:0) + Oleoyl-CoA => Coenzyme A + PA(14:0/18:1(9Z)); catalysed by 1-Acyl-sn-glycerol-3-phosphate acyltransferase
3. PA(14:0/18:1(9Z)) + Hydrogen Ion + Cytidine triphosphate => Pyrophosphate + CDP-DG(14:0/18:1(9Z)); catalysed by Phosphatidate cytidylyltransferase
4. PS(14:0/18:1(9Z)) + Hydrogen Ion => PE(14:0/18:1(9Z)) + Carbon dioxide; catalysed by phosphatidylserine decarboxylase, Phosphatidylserine decarboxylase

Proteins
Glycerol-3-phosphate dehydrogenase [NAD(P)+]; Pyrroline-5-carboxylate reductase; 1-acyl-sn-glycerol-3-phosphate acyltransferase; Phosphatidate cytidylyltransferase; CDP-diacylglycerol--glycerol-3-phosphate 3-phosphatidyltransferase; Magnesium-transporting ATPase, P-type 1; Cardiolipin synthase; Pyruvate dehydrogenase

Genes in the diagram
gpsA, HMPREF9469_05474, HMPREF9469_02210, HMPREF9469_00081, HMPREF9469_01014, HMPREF9469_04602, HMPREF9469_03498, HMPREF9469_04691, HMPREF9469_00673, HMPREF9469_02212

Metabolites
acyl-[acp] ; a holo-[acyl-carrier protein]; Carbon dioxide; CDP-DG(14:0/18:1(9Z)); CDP-DG(19:0cycw7/14:0); CL(14:0/18:1(9Z)/19:0cycw7/14:0); Coenzyme A; Cytidine monophosphate; Cytidine triphosphate; Dihydroxyacetone phosphate; Ethanolamine; Glycerol; Glycerol 3-phosphate; Hydrogen Ion; L-Serine; LysoPA(14:0/0:0); NADP; NADPH; Oleoyl-CoA; PA(14:0/18:1(9Z)); PE(14:0/18:1(9Z)); PG(14:0/18:1(9Z)); PG(19:0cycw7/14:0); PGP(19:0cycw7/14:0); Phosphate; Phosphatidic Acid; Protein; PS(14:0/18:1(9Z)); Pyrophosphate; Tetradecanoyl-CoA ; Water

Pathway: Phospholipid Biosynthesis CL(14:0/18:1(9Z)/19:0cycw7/14:0) (SMP0633878)